# Cardiolipin Biosynthesis CL(16:0/18:1(11Z)/18:0/16:0) (SMP0077356, PW078372)

Organism: Bos taurus
Category: Metabolic

## Summary
Cardiolipin (CL) is an important component of the inner mitochondrial membrane where it constitutes about 20% of the total lipid composition. It is essential for the optimal function of numerous enzymes that are involved in mitochondrial energy metabolism. (Wikipedia) Cardiolipin biosynthesis occurs mainly in the mitochondria, but there also exists an alternative synthesis route for CDP-diacylglycerol that takes place in the endoplasmic reticulum. This second route may supplement this pathway. All membrane-localized enzymes are coloured dark green in the image. First, dihydroxyacetone phosphate (or glycerone phosphate) from glycolysis is used by the cytosolic enzyme glycerol-3-phosphate dehydrogenase [NAD(+)] to synthesize sn-glycerol 3-phosphate. Second, the mitochondrial outer membrane enzyme glycerol-3-phosphate acyltransferase esterifies an acyl-group to the sn-1 position of sn-glycerol 3-phosphate to form 1-acyl-sn-glycerol 3-phosphate (lysophosphatidic acid or LPA). Third, the enzyme 1-acyl-sn-glycerol-3-phosphate acyltransferase converts LPA into phosphatidic acid (PA or 1,2-diacyl-sn-glycerol 3-phosphate) by esterifying an acyl-group to the sn-2 position of the glycerol backbone. PA is then transferred to the inner mitochondrial membrane to continue cardiolipin synthesis. Fourth, magnesium-dependent phosphatidate cytidylyltransferase catalyzes the conversion of PA into CDP-diacylglycerol. Fifth, CDP-diacylglycerol--glycerol-3-phosphate 3-phosphatidyltransferase synthesizes phosphatidylglycerophosphate (PGP). Sixth, phosphatidylglycerophosphatase and protein-tyrosine phosphatase dephosphorylates PGP to form phosphatidylglycerol (PG). Last, cardiolipin synthase catalyzes the synthesis of cardiolipin by transferring a phosphatidyl group from a second CDP-diacylglycerol to PG. It requires a divalent metal cation cofactor.

## Reactions and transport
1. NADH + Dihydroxyacetone phosphate + Hydrogen Ion => NAD + Glycerol 3-phosphate; catalyst: Glycerol-3-phosphate dehydrogenase [NAD(+)], cytoplasmic (GPD1)
2. Palmityl-CoA + Glycerol 3-phosphate => Coenzyme A + LPA(16:0/0:0); catalyst: Dihydroxyacetone phosphate acyltransferase (GNPAT)
3. LPA(16:0/0:0) + cis-Vaccenoyl-CoA => Coenzyme A + PA(16:0/18:1(11Z)); catalyst: 1-acyl-sn-glycerol-3-phosphate acyltransferase delta (AGPAT4)
4. Transport: PA(16:0/18:1(11Z)) [Mitochondrial Outer Membrane] => PA(16:0/18:1(11Z)) [Mitochondrial Inner Membrane]
5. Cytidine triphosphate + PA(16:0/18:1(11Z)) => CDP-DG(16:0/18:1(11Z)) + Pyrophosphate; catalyst: Phosphatidate cytidylyltransferase 2 (CDS2); EC 2.7.7.41
6. CDP-DG(16:0/18:1(11Z)) + Glycerol 3-phosphate => Cytidine monophosphate + PGP(16:0/18:1(11Z)); catalyst: CDP-diacylglycerol--glycerol-3-phosphate 3-phosphatidyltransferase, mitochondrial (PGS1); EC 2.7.8.5
7. Water + PGP(16:0/18:1(11Z)) => PG(16:0/18:1(11Z)) + Phosphate; catalyst: Protein tyrosine phosphatase, mitochondrial 1 (PTPMT1)
8. PG(16:0/18:1(11Z)) + CDP-DG(18:0/16:0) => Cytidine monophosphate + CL(16:0/18:1(11Z)/18:0/16:0); catalyst: CRLS1 protein (CRLS1)

## Linked pathways
Glycolysis via Dihydroxyacetone phosphate

## Proteins
Glycerol-3-phosphate dehydrogenase [NAD(+)], cytoplasmic (GPD1, Q5EA88); Phosphatidate cytidylyltransferase 2 (CDS2, A0JNC1); Dihydroxyacetone phosphate acyltransferase (GNPAT, A4IF87); CDP-diacylglycerol--glycerol-3-phosphate 3-phosphatidyltransferase, mitochondrial (PGS1, Q2KJ28); CRLS1 protein (CRLS1, A5PJS7); Protein tyrosine phosphatase, mitochondrial 1 (PTPMT1, Q2NKZ7); 1-acyl-sn-glycerol-3-phosphate acyltransferase delta (AGPAT4, Q5E9R2)

## Metabolites
CDP-DG(16:0/18:1(11Z)); CDP-DG(18:0/16:0); CL(16:0/18:1(11Z)/18:0/16:0); Coenzyme A; Cytidine monophosphate; Cytidine triphosphate; Dihydroxyacetone phosphate; Glycerol 3-phosphate; Hydrogen Ion; LPA(16:0/0:0); NAD; NADH; PA(16:0/18:1(11Z)); PG(16:0/18:1(11Z)); PGP(16:0/18:1(11Z)); Palmityl-CoA; Phosphate; Pyrophosphate; Water; cis-Vaccenoyl-CoA